# Taurine and hypotaurine metabolism - Leifsonia xyli subsp. cynodontis DSM 46306
KEGG pathway lxy00430
Organism: Leifsonia xyli subsp. cynodontis DSM 46306 (Prokaryotes > Bacteria > Actinomycetota > Leifsonia)
Projected from a reference pathway through KEGG orthologs, so not all of it need apply to this organism.
Class: Metabolism > Metabolism of other amino acids

[Phosphate acetyltransferase-acetate kinase pathway, acetyl-CoA => acetate (module M00579, complete in this genome)]
(1) Acetyl-CoA <=> Acetyl phosphate. Acetyl-CoA + Orthophosphate <=> CoA + Acetyl phosphate (R00230, EC 2.3.1.8). Catalysed by phosphate acetyltransferase: O159_24010.
(2) Acetyl phosphate <=> Acetate. ATP + Acetate <=> ADP + Acetyl phosphate (R00315, EC 2.7.2.1). Catalysed by acetate kinase: O159_24000.

[Modules complete in this genome]
  Phosphate acetyltransferase-acetate kinase pathway, acetyl-CoA => acetate (M00579)
